# Cardiolipin Biosynthesis CL(12:0/12:0/i-12:0/24:0) (SMP0189260)

Organism: Homo sapiens
Category: Metabolite Pathway / Metabolic

## Description
Cardiolipin (CL) is an important component of the inner mitochondrial membrane where it constitutes about 20% of the total lipid composition. It is essential for the optimal function of numerous enzymes that are involved in mitochondrial energy metabolism (Wikipedia). Cardiolipin biosynthesis occurs mainly in the mitochondria, but there also exists an alternative synthesis route for CDP-diacylglycerol that takes place in the endoplasmic reticulum. This second route may supplement this pathway. All membrane-localized enzymes are coloured dark green in the image. First, dihydroxyacetone phosphate (or glycerone phosphate) from glycolysis is used by the cytosolic enzyme glycerol-3-phosphate dehydrogenase [NAD(+)] to synthesize sn-glycerol 3-phosphate. Second, the mitochondrial outer membrane enzyme glycerol-3-phosphate acyltransferase esterifies an acyl-group to the sn-1 position of sn-glycerol 3-phosphate to form 1-acyl-sn-glycerol 3-phosphate (lysophosphatidic acid or LPA). Third, the enzyme 1-acyl-sn-glycerol-3-phosphate acyltransferase converts LPA into phosphatidic acid (PA or 1,2-diacyl-sn-glycerol 3-phosphate) by esterifying an acyl-group to the sn-2 position of the glycerol backbone. PA is then transferred to the inner mitochondrial membrane to continue cardiolipin synthesis. Fourth, magnesium-dependent phosphatidate cytidylyltransferase catalyzes the conversion of PA into CDP-diacylglycerol. Fifth, CDP-diacylglycerol--glycerol-3-phosphate 3-phosphatidyltransferase synthesizes phosphatidylglycerophosphate (PGP). Sixth, phosphatidylglycerophosphatase and protein-tyrosine phosphatase dephosphorylates PGP to form phosphatidylglycerol (PG). Last, cardiolipin synthase catalyzes the synthesis of cardiolipin by transferring a phosphatidyl group from a second CDP-diacylglycerol to PG. It requires a divalent metal cation cofactor.

## Proteins
Glycerol-3-phosphate dehydrogenase [NAD(+)], cytoplasmic (GPD1, P21695); 1-Acyl-sn-glycerol-3-phosphate acyltransferase epsilon (AGPAT5, Q9NUQ2); Phosphatidate cytidylyltransferase 2 (CDS2, O95674); CDP-diacylglycerol--glycerol-3-phosphate 3-phosphatidyltransferase, mitochondrial (PGS1, Q32NB8); Phosphatidylglycerophosphatase and protein-tyrosine phosphatase 1 (PTPMT1, Q8WUK0); Cardiolipin synthase (CRLS1, Q9UJA2); Glycerol-3-phosphate acyltransferase

## Genes in the diagram
GPAM

## Metabolites
CDP-DG(12:0/12:0); Coenzyme A; Cytidine monophosphate; Cytidine triphosphate; Dihydroxyacetone phosphate; Glycerol 3-phosphate; Hydrogen Ion; Lauroyl-CoA; LysoPA(12:0/0:0); NAD; NADH; PA(12:0/12:0); PG(16:0/16:0); PGP(12:0/12:0); Phosphate; Pyrophosphate; Water

## Reactions among these elements
1. Dihydroxyacetone phosphate + NADH => Glycerol 3-phosphate + NAD; catalysed by Glycerol-3-phosphate dehydrogenase [NAD(+)], cytoplasmic (GPD1)
2. Lauroyl-CoA + Glycerol 3-phosphate => Coenzyme A + LysoPA(12:0/0:0); catalysed by Glycerol-3-phosphate acyltransferase (GPAM), glycerol-3-phosphate acyltransferase
3. LysoPA(12:0/0:0) + Lauroyl-CoA => Coenzyme A + PA(12:0/12:0); catalysed by 1-Acyl-sn-glycerol-3-phosphate acyltransferase epsilon

## References
PMID 16678169, PMID 21173190, PMID 22409430, PMID 18238778, PMID 16460752, PMID 24549054, PMID 7772607, PMID 14702039, PMID 17974005